Pathway: Glutathione metabolism - Mycobacterium tuberculosis EAI5/NITR206
KEGG pathway mtue00480
Organism: Mycobacterium tuberculosis EAI5/NITR206 (Prokaryotes > Bacteria > Actinomycetota > Mycobacterium)
Derived from the reference map by orthology, which does not show that the pathway is active here.
Class: Metabolism > Metabolism of other amino acids

Reactions
L-Glutamate => gamma-L-Glutamyl-L-cysteine. ATP + L-Glutamate + L-Cysteine <=> ADP + Orthophosphate + gamma-L-Glutamyl-L-cysteine (R00894, EC 6.3.2.2). Catalysed by glutamate---cysteine ligase: J114_19785; glutamate---cysteine ligase / carboxylate-amine ligase: J114_02300.
5-Oxoproline => L-Glutamate. ATP + 5-Oxoproline + 2 H2O <=> ADP + Orthophosphate + L-Glutamate (R00251, EC 3.5.2.9). Catalysed by 5-oxoprolinase (ATP-hydrolysing): J114_01440.
Glutathione => Cys-Gly + L-Glutamate. Glutathione + H2O <=> Cys-Gly + L-Glutamate (R00494, EC 3.4.19.13). Catalysed by gamma-glutamyltranspeptidase / glutathione hydrolase: J114_04125, J114_12825.
Cys-Gly => Glycine + L-Cysteine. Cys-Gly + H2O <=> L-Cysteine + Glycine (R00899, EC 3.4.11.1, 3.4.11.2). Catalysed by leucyl aminopeptidase: J114_11850; aminopeptidase N: J114_13210.
Glutathione + L-Amino acid => (5-L-Glutamyl)-L-amino acid + Cys-Gly. Glutathione + L-Amino acid <=> Cys-Gly + (5-L-Glutamyl)-L-amino acid (R01262, EC 2.3.2.2). Catalysed by gamma-glutamyltranspeptidase / glutathione hydrolase: J114_04125, J114_12825.
R-S-Glutathione => R-S-Cysteinylglycine + L-Glutamate. R-S-Glutathione + H2O <=> R-S-Cysteinylglycine + L-Glutamate (R03916, EC 2.3.2.2). Catalysed by gamma-glutamyltranspeptidase / glutathione hydrolase: J114_04125, J114_12825.
R-S-Cysteinylglycine => S-Substituted L-cysteine + Glycine. R-S-Cysteinylglycine + H2O <=> S-Substituted L-cysteine + Glycine (R04951, EC 3.4.11.1, 3.4.11.2). Catalysed by leucyl aminopeptidase: J114_11850; aminopeptidase N: J114_13210.
NADP+ => NADPH. Isocitrate + NADP+ <=> 2-Oxoglutarate + CO2 + NADPH + H+ (R00267, EC 1.1.1.42). Catalysed by isocitrate dehydrogenase: J114_17895, J114_00365.
NADP+ => NADPH. 6-Phospho-D-gluconate + NADP+ <=> D-Ribulose 5-phosphate + CO2 + NADPH + H+ (R01528, EC 1.1.1.44). Catalysed by 6-phosphogluconate dehydrogenase: J114_09835, J114_06050.
NADP+ => NADPH. beta-D-Glucose 6-phosphate + NADP+ <=> D-Glucono-1,5-lactone 6-phosphate + NADPH + H+ (R02736, EC 1.1.1.363, 1.1.1.49). Catalysed by glucose-6-phosphate 1-dehydrogenase: J114_06045.
Putrescine => Spermidine. S-Adenosylmethioninamine + Putrescine <=> 5'-Methylthioadenosine + Spermidine (R01920, EC 2.5.1.16). Catalysed by spermidine synthase: J114_13910.
Cadaverine => Aminopropylcadaverine. S-Adenosylmethioninamine + Cadaverine <=> 5'-Methylthioadenosine + Aminopropylcadaverine (R08359, EC 2.5.1.16). Catalysed by spermidine synthase: J114_13910.

Compounds on the reference map, across all species
NADPH; NADP+; Acetyl-CoA; L-Glutamate; Glycine; Glutathione; Ascorbate; L-Ornithine; L-Cysteine; Glutathione disulfide; Putrescine; L-Amino acid; Spermidine; gamma-L-Glutamyl-L-cysteine; Spermine; RX; Cys-Gly; Cadaverine; 5-Oxoproline; Trypanothione; R-S-Glutathione; Trypanothione disulfide; Bis-gamma-glutamylcystine; (5-L-Glutamyl)-L-amino acid; Dehydroascorbate; S-Substituted L-cysteine; S-Substituted N-acetyl-L-cysteine; R-S-Cysteinylglycine; Glutathionylspermidine; Glutathionylspermine; Bis(glutathionyl)spermine; Bis(glutathionyl)spermine disulfide; Aminopropylcadaverine; Glutathionylaminopropylcadaverine; Homotrypanothione; Homotrypanothione disulfide; Tryparedoxin; Tryparedoxin disulfide

Related pathways
Arginine biosynthesis; Alanine, aspartate and glutamate metabolism; Cysteine and methionine metabolism; Taurine and hypotaurine metabolism; Cyanoamino acid metabolism
